Reactions with no subsystem in Acinetobacter baumannii 6014059
Subsystem of AGORA2 Acinetobacter baumannii 6014059, a genome-scale metabolic model of Acinetobacter baumannii 6014059, version 2.01. It holds 20 reactions and 7 genes.

1. ATP synthase (four protons for one ATP), periplasmatic
   ADP [cytosol] + 4 H+ [periplasm] + phosphate [cytosol] -> ATP [cytosol] + H2O [cytosol] + 3 H+ [cytosol]

2. cytochrome oxidase bd (ubiquinol-8: 2 protons), periplasmatic
   2 H+ [cytosol] + 0.5 O2 [cytosol] + Ubiquinol-8 [cytosol] -> H2O [cytosol] + 2 H+ [periplasm] + Ubiquinone-8 [cytosol]

3. FMNH2-dependent monooxygenase, EC 1.14.14.5
   Reduced FMN + Isethionic acid + O2 -> FMN + glycolaldehyde + H2O + H+ + Sulfite  (cytosol)
   Genes: Acinetobacter_baumannii_6014059__.RAST.CDS.1070

4. FMNH2-dependent monooxygenase (methanesulfonate), EC 1.14.14.34, 1.14.14.5, 1.14.14.
   Reduced FMN + methanesulfonate + O2 -> formaldehyde + FMN + H2O + H+ + Sulfite  (cytosol)
   Genes: Acinetobacter_baumannii_6014059__.RAST.CDS.1070

5. FMNH2-dependent monooxygenase (ethanesulfonate)
   ethanesulfonate + Reduced FMN + O2 -> Acetaldehyde + FMN + H2O + H+ + Sulfite  (cytosol)
   Genes: Acinetobacter_baumannii_6014059__.RAST.CDS.1070

6. FMNH2-dependent monooxygenase (butanesulfonate), EC 1.14.14.5
   butanesulfonate + Reduced FMN + O2 -> Butanal + FMN + H2O + H+ + Sulfite  (cytosol)
   Genes: Acinetobacter_baumannii_6014059__.RAST.CDS.1070

7. FMN-dependent monooxygenase (hexanesulfonate)
   Reduced FMN + hexanesulfonate + O2 -> FMN + H2O + H+ + hexanal + Sulfite  (cytosol)
   Genes: Acinetobacter_baumannii_6014059__.RAST.CDS.1070

8. FMNH2-dependent monooxygenase (sulfoacetate)
   Reduced FMN + O2 + sulfoacetate -> FMN + glyoxylate + H2O + H+ + Sulfite  (cytosol)
   Genes: Acinetobacter_baumannii_6014059__.RAST.CDS.1070

9. ferredoxin oxidoreductase, EC 1.18.1.2
   Reduced ferredoxin + NADP+ <-> Oxidized ferredoxin + H+ + NADPH  (cytosol)
   Genes: Acinetobacter_baumannii_6014059__.RAST.CDS.2566 or Acinetobacter_baumannii_6014059__.RAST.CDS.180

10. hydrogenase (ubiquinone-8: 2 protons), periplasmatic
   Hydrogen [cytosol] + 2 H+ [cytosol] + Ubiquinone-8 [cytosol] -> 2 H+ [periplasm] + Ubiquinol-8 [cytosol]

11. NADH dehydrogenase (ubiquinone-8 ), EC 1.6.5.3
   H+ + NADH + Ubiquinone-8 -> NAD+ + Ubiquinol-8  (cytosol)
   Genes: Acinetobacter_baumannii_6014059__.RAST.CDS.2224

12. NADH dehydrogenase (ubiquinone-8 & 3.5 protons), periplasmatic
   4.5 H+ [cytosol] + NADH [cytosol] + Ubiquinone-8 [cytosol] -> 3.5 H+ [periplasm] + NAD+ [cytosol] + Ubiquinol-8 [cytosol]

13. NADH dehydrogenase (demethylmenaquinone-8 & 0 protons), EC 1.6.5.3
   2-Demethylmenaquinone 8 + H+ + NADH -> 2-Demethylmenaquinol 8 + NAD+  (cytosol)
   Genes: Acinetobacter_baumannii_6014059__.RAST.CDS.2224

14. Nitrate reductase (Ubiquinol-8), periplasmatic
   2 H+ [cytosol] + Nitrate [cytosol] + Ubiquinol-8 [cytosol] -> H2O [cytosol] + 2 H+ [periplasm] + Nitrite [cytosol] + Ubiquinone-8 [cytosol]

15. nitrite Reductase (NADH), EC 1.7.1.15
   5 H+ + 3 NADH + Nitrite -> 2 H2O + 3 NAD+ + Ammonium  (cytosol)
   Genes: unknown gene and (Acinetobacter_baumannii_6014059__.RAST.CDS.1458 or Acinetobacter_baumannii_6014059__.RAST.CDS.1459) and Acinetobacter_baumannii_6014059__.RAST.CDS.1457

16. Nitrite reductase (NADP), EC 1.7.1.4
   5 H+ + 3 NADPH + Nitrite -> 2 H2O + 3 NADP+ + Ammonium  (cytosol)
   Genes: Acinetobacter_baumannii_6014059__.RAST.CDS.1459 or Acinetobacter_baumannii_6014059__.RAST.CDS.1458

17. cytochrome oxidase bd (menaquinol-8: 2 protons), periplasmatic
   2 H+ [cytosol] + Menaquinol 8 [cytosol] + 0.5 O2 [cytosol] -> H2O [cytosol] + 2 H+ [periplasm] + Menaquinone 8 [cytosol]

18. NADH dehydrogenase (menaquinone-8 & 0 protons), EC 1.6.5.3
   H+ + Menaquinone 8 + NADH -> Menaquinol 8 + NAD+  (cytosol)
   Genes: Acinetobacter_baumannii_6014059__.RAST.CDS.2224

19. Nitrate reductase (Menaquinol-8), periplasmatic
   2 H+ [cytosol] + Menaquinol 8 [cytosol] + Nitrate [cytosol] -> H2O [cytosol] + 2 H+ [periplasm] + Menaquinone 8 [cytosol] + Nitrite [cytosol]

20. bio1
   0.0030965 10-Formyltetrahydrofolate + 0.0030965 2-Demethylmenaquinone 8 + 0.0030965 5-Methyltetrahydrofolate + 0.0030965 acyl carrier protein + 0.025011 Peptidoglycan polymer (n subunits) + 0.0030965 Adenosylcobalamin + 0.42793 L-alanine + 0.0030965 S-Adenosyl-L-methionine + 0.2467 L-arginine + 0.20083 L-asparagine + 0.20083 L-aspartate + 40.1102 ATP + 0.0030965 calcium(2+) + 0.0030965 Chloride + 0.010648 cardiolipin (tetraoctadecanoyl, n-C18:0) + 0.010648 cardiolipin (14-methyl-hexadecanoyl, anteiso-C17) + 0.010648 cardiolipin (15-methyl-hexadecanoyl, iso-C17) + 0.0030965 CoA + 0.0030965 Co2+ + 0.025011 core oligosaccharide lipid A + 0.084104 CTP + 0.0030965 Cu2+ + 0.076147 L-cysteine + 0.019561 dATP + 0.012484 dCTP + 0.012484 dGTP + DNA replication + 0.02504 dTDP-L-rhamnose + 0.019561 dTTP + 0.0030965 FAD + 0.0030965 Fe2+ + 0.0030965 Fe3+ + 0.21909 L-glutamine + 0.21909 L-glutamate + 0.50987 Glycine + 0.0030965 Reduced glutathione + 0.13541 GTP + 35.5403 H2O + 0.079264 L-histidine + 0.2418 L-isoleucine + 0.0030965 potassium + 0.02504 KDO(2)-lipid IV(A) with laurate + 0.37539 L-leucine + 0.28544 L-lysine + 0.1278 L-methionine + 0.0030965 magnesium + 0.0030965 Mn2+ + 0.0030965 Menaquinone 8 + 0.0030965 NAD+ + 0.0030965 NADP+ + 0.010648 phosphatidylethanolamine (dioctadecanoyl, n-C18:0) + 0.010648 Phosphatidylethanolamine (14-methyl-hexadecanoyl, anteiso-C17) + 0.010648 Phosphatidylethanolamine (15-methyl-hexadecanoyl, iso-C17) + 0.010648 Phosphatidylglycerol (dioctadecanoyl, n-C18:0) + 0.010648 Phosphatidylglycerol (14-methyl-hexadecanoyl, anteiso-C17) + 0.010648 Phosphatidylglycerol (15-methyl-hexadecanoyl, iso-C17) + 0.15452 L-phenylalanine + 0.0030965 Protoheme + 0.18435 L-proline + Protein biosynthesis + 0.0030965 Putrescine + 0.0030965 Pyridoxal 5-phosphate + 0.0030965 Ubiquinone-8 + 0.0030965 Riboflavin + RNA transcription + 0.17946 L-serine + 0.0030965 Siroheme + 0.0030965 sulfate + 0.0030965 Spermidine + 0.0030965 5,6,7,8-Tetrahydrofolate + 0.0030965 Thiamine diphosphate + 0.21107 L-threonine + 0.047202 L-tryptophan + 0.12068 L-tyrosine + 0.025011 Undecaprenyl diphosphate + 0.090832 UTP + 0.35223 L-valine + 0.0030965 Zinc -> 0.025011 Peptidoglycan polymer (n-1 subunits) + 40 ADP + 0.0030965 apoprotein + Produced biomass + 0.0030965 Cobinamide + 0.0030965 5,6-Dimethylbenzimidazole + 40 H+ + 39.9969 phosphate + 0.48461 Diphosphate  (cytosol)